One subsystem of M_xanthus_model_V5 (BondonMickael/M_xanthus-E_coli-Predation), a genome-scale metabolic model of an organism or community that the file does not name: 4 reactions and 4 genes.
The model file names no subsystems; reactions are grouped by the subsystem or pathway that their identifiers have in BiGG, VMH, KEGG or MetaCyc, so a group may be only a fragment of its pathway.

1. UTP:alpha-D-glucose-1-phosphate uridylyltransferase, EC 2.7.7.9
   Glucose-1-phosphate + H+ + UTP → PPi + UDP-glucose  (cytosol)
   Genes: MXAN_1425
   Rhea 19892; KEGG R00289; MetaNetX MNXR100022, MNXR140068

2. UDP-glucose:NAD+ 6-oxidoreductase [c], EC 1.1.1.22
   H2O + 2 NAD + UDP-glucose ⇌ 3 H+ + 2 NADH + UDPglucuronate  (cytosol)
   Genes: MXAN_1048
   Rhea 23599, 23597; KEGG R00286; MetaNetX MNXR105063

3. 2,5-dioxopentanoate:NADP+ 5-oxidoreductase, EC 1.2.1.3, 1.2.1.26
   2,5-Dioxopentanoate + H2O + NADP → 2-Oxoglutarate + 2 H+ + NADPH  (cytosol)
   Genes: MXAN_6204
   Rhea 11297, 11299; KEGG R00264; MetaNetX MNXR106443

4. D-Xylonolactone lactonohydrolase, EC 3.1.1.68
   D-Xylonolactone + H2O → D-Xylonate + H+  (cytosol)
   Genes: MXAN_3250
   KEGG R02427; MetaNetX MNXR107499

Genes: MXAN_1048, MXAN_1425, MXAN_6204, MXAN_3250

Subsystem: Pentose and glucuronate interconversions